Post-synaptic neuron GSMM (SchroederLabWSU/ecMMU1868-TPS): Fatty acid synthesis (part 5 of 9)
Organism: Mus musculus
1091 reactions and 60 genes.

- 12Z,15Z,18Z,21Z-Tetracosatetraenoic Acid + Adenosine Triphosphate + Coenzyme A + 3.70491 prot_O35488 → 12Z,15Z,18Z,21Z-Tetracosatetraenoyl Coenzyme A + Adenosine Monophosphate + Diphosphate in the cytoplasm. Long-Chain-Fatty-Acid Coenzyme A Ligase, encoded by Slc27a2.
- 12Z,15Z,18Z,21Z-Tetracosatetraenoic Acid + Adenosine Triphosphate + Coenzyme A + 0.00151309 prot_A0A1B0GRS8 → 12Z,15Z,18Z,21Z-Tetracosatetraenoyl Coenzyme A + Adenosine Monophosphate + Diphosphate in the cytoplasm. Long-Chain-Fatty-Acid Coenzyme A Ligase, encoded by Acsl1.
- 12Z,15Z,18Z,21Z-Tetracosatetraenoic Acid + Adenosine Triphosphate + Coenzyme A + 2.15188 prot_B1ARG5 → 12Z,15Z,18Z,21Z-Tetracosatetraenoyl Coenzyme A + Adenosine Monophosphate + Diphosphate in the cytoplasm. Long-Chain-Fatty-Acid Coenzyme A Ligase, encoded by Acsl6.
- 12Z,15Z,18Z,21Z-Tetracosatetraenoic Acid + Adenosine Triphosphate + Coenzyme A + 2184.88 prot_A0A286YCF3 → 12Z,15Z,18Z,21Z-Tetracosatetraenoyl Coenzyme A + Adenosine Monophosphate + Diphosphate in the cytoplasm. Long-Chain-Fatty-Acid Coenzyme A Ligase, encoded by Acsl5.
- 11Z,14Z-Eicosadienoic Acid + Adenosine Triphosphate + Coenzyme A + 1.50764 prot_Q9QUJ7 → (11Z,14Z)-Icosadienoyl Coenzyme A + Adenosine Monophosphate + Diphosphate in the cytoplasm. Long-Chain-Fatty-Acid Coenzyme A Ligase, encoded by Acsl4.
- (11Z,14Z)-Icosadienoyl Coenzyme A + Proton + Malonyl Coenzyme A + 0.533462 prot_D3Z136 → 3-Oxodocasa-Cis,Cis-13,16-Dienoyl Coenzyme A + Carbon Dioxide + Coenzyme A in the cytoplasm. Very-Long-Chain 3-Oxoacyl Coenzyme A Synthase, encoded by Elovl5.
- 3-Oxodocasa-Cis,Cis-13,16-Dienoyl Coenzyme A + Proton + Nicotinamide Adenine Dinucleotide Phosphate - Reduced + 0.767342 prot_O70503 → (3S)-Hydroxy-Docasa-Cis,Cis-13,16-Dienoyl Coenzyme A + Nicotinamide Adenine Dinucleotide Phosphate in the cytoplasm. Very-Long-Chain 3-Oxoacyl Coenzyme A Reductase, encoded by Hsd17b12.
- (3S)-Hydroxy-Docasa-Cis,Cis-13,16-Dienoyl Coenzyme A + 1.27456e-05 prot_Q8K2C9 → Trans,Cis,Cis-2,13,16-Docasatrienoyl Coenzyme A + Water in the cytoplasm. Very-Long-Chain (3R)-3-Hydroxyacyl Coenzyme A Dehydratase, encoded by Hacd3.
- Trans,Cis,Cis-2,13,16-Docasatrienoyl Coenzyme A + Proton + Nicotinamide Adenine Dinucleotide Phosphate - Reduced + 196.451 prot_Q14C44 → 13Z,16Z-Docosadienoyl Coenzyme A + Nicotinamide Adenine Dinucleotide Phosphate in the cytoplasm. Very-Long-Chain Enoyl Coenzyme A Reductase, encoded by Tecr.
- Trans,Cis,Cis-2,13,16-Docasatrienoyl Coenzyme A + Proton + Nicotinamide Adenine Dinucleotide Phosphate - Reduced + 17.0749 prot_F6V7S2 → 13Z,16Z-Docosadienoyl Coenzyme A + Nicotinamide Adenine Dinucleotide Phosphate in the cytoplasm. Very-Long-Chain Enoyl Coenzyme A Reductase, encoded by Tecrl.
- (3S)-Hydroxy-Docasa-Cis,Cis-13,16-Dienoyl Coenzyme A + 3.35934e-06 prot_Q9CQJ1 → Trans,Cis,Cis-2,13,16-Docasatrienoyl Coenzyme A + Water in the cytoplasm. Very-Long-Chain (3R)-3-Hydroxyacyl Coenzyme A Dehydratase, encoded by Higd2a.
- (3S)-Hydroxy-Docasa-Cis,Cis-13,16-Dienoyl Coenzyme A + 5.52187e-06 prot_A2AQ81 → Trans,Cis,Cis-2,13,16-Docasatrienoyl Coenzyme A + Water in the cytoplasm. Very-Long-Chain (3R)-3-Hydroxyacyl Coenzyme A Dehydratase, encoded by Hacd1.
- (3S)-Hydroxy-Docasa-Cis,Cis-13,16-Dienoyl Coenzyme A + 8.04817e-06 prot_A2AKM2 → Trans,Cis,Cis-2,13,16-Docasatrienoyl Coenzyme A + Water in the cytoplasm. Very-Long-Chain (3R)-3-Hydroxyacyl Coenzyme A Dehydratase, encoded by Hacd4.
- (3S)-Hydroxy-Docasa-Cis,Cis-13,16-Dienoyl Coenzyme A + 8.39303e-06 prot_Q9D3B1 → Trans,Cis,Cis-2,13,16-Docasatrienoyl Coenzyme A + Water in the cytoplasm. Very-Long-Chain (3R)-3-Hydroxyacyl Coenzyme A Dehydratase, encoded by Hacd2.
- (11Z,14Z)-Icosadienoyl Coenzyme A + Proton + Malonyl Coenzyme A + 0.330225 prot_Q4V9V3 → 3-Oxodocasa-Cis,Cis-13,16-Dienoyl Coenzyme A + Carbon Dioxide + Coenzyme A in the cytoplasm. Very-Long-Chain 3-Oxoacyl Coenzyme A Synthase, encoded by Elovl1.
- (11Z,14Z)-Icosadienoyl Coenzyme A + Proton + Malonyl Coenzyme A + 5.88914 prot_V9GXI2 → 3-Oxodocasa-Cis,Cis-13,16-Dienoyl Coenzyme A + Carbon Dioxide + Coenzyme A in the cytoplasm. Very-Long-Chain 3-Oxoacyl Coenzyme A Synthase, encoded by Elovl4.
- (11Z,14Z)-Icosadienoyl Coenzyme A + Proton + Malonyl Coenzyme A + 1.28388 prot_A0A498WFQ4 → 3-Oxodocasa-Cis,Cis-13,16-Dienoyl Coenzyme A + Carbon Dioxide + Coenzyme A in the cytoplasm. Very-Long-Chain 3-Oxoacyl Coenzyme A Synthase, encoded by Elovl3.
- (11Z,14Z)-Icosadienoyl Coenzyme A + Proton + Malonyl Coenzyme A + 49.8912 prot_Q9D2Y9 → 3-Oxodocasa-Cis,Cis-13,16-Dienoyl Coenzyme A + Carbon Dioxide + Coenzyme A in the cytoplasm. Very-Long-Chain 3-Oxoacyl Coenzyme A Synthase, encoded by Elovl7.
- (11Z,14Z)-Icosadienoyl Coenzyme A + Proton + Malonyl Coenzyme A + 126.465 prot_A0A0G2JGX5 → 3-Oxodocasa-Cis,Cis-13,16-Dienoyl Coenzyme A + Carbon Dioxide + Coenzyme A in the cytoplasm. Very-Long-Chain 3-Oxoacyl Coenzyme A Synthase, encoded by Elovl6.
- (11Z,14Z)-Icosadienoyl Coenzyme A + Proton + Malonyl Coenzyme A + 1.59537 prot_A0A0R4J1P7 → 3-Oxodocasa-Cis,Cis-13,16-Dienoyl Coenzyme A + Carbon Dioxide + Coenzyme A in the cytoplasm. Very-Long-Chain 3-Oxoacyl Coenzyme A Synthase, encoded by Elovl2.
- 11Z,14Z-Eicosadienoic Acid + Adenosine Triphosphate + Coenzyme A + 386.645 prot_D3YZ56 → (11Z,14Z)-Icosadienoyl Coenzyme A + Adenosine Monophosphate + Diphosphate in the cytoplasm. Long-Chain-Fatty-Acid Coenzyme A Ligase, encoded by Acsbg1.
- 11Z,14Z-Eicosadienoic Acid + Adenosine Triphosphate + Coenzyme A + 8.35428 prot_D3Z4I4 → (11Z,14Z)-Icosadienoyl Coenzyme A + Adenosine Monophosphate + Diphosphate in the cytoplasm. Long-Chain-Fatty-Acid Coenzyme A Ligase, encoded by Acsl3.
- 11Z,14Z-Eicosadienoic Acid + Adenosine Triphosphate + Coenzyme A + 12.6527 prot_Q2XU92 → (11Z,14Z)-Icosadienoyl Coenzyme A + Adenosine Monophosphate + Diphosphate in the cytoplasm. Long-Chain-Fatty-Acid Coenzyme A Ligase, encoded by Acsbg2.
- 11Z,14Z-Eicosadienoic Acid + Adenosine Triphosphate + Coenzyme A + 4.91815 prot_O35488 → (11Z,14Z)-Icosadienoyl Coenzyme A + Adenosine Monophosphate + Diphosphate in the cytoplasm. Long-Chain-Fatty-Acid Coenzyme A Ligase, encoded by Slc27a2.
- 11Z,14Z-Eicosadienoic Acid + Adenosine Triphosphate + Coenzyme A + 0.00151309 prot_A0A1B0GRS8 → (11Z,14Z)-Icosadienoyl Coenzyme A + Adenosine Monophosphate + Diphosphate in the cytoplasm. Long-Chain-Fatty-Acid Coenzyme A Ligase, encoded by Acsl1.
- 11Z,14Z-Eicosadienoic Acid + Adenosine Triphosphate + Coenzyme A + 7.79673 prot_B1ARG5 → (11Z,14Z)-Icosadienoyl Coenzyme A + Adenosine Monophosphate + Diphosphate in the cytoplasm. Long-Chain-Fatty-Acid Coenzyme A Ligase, encoded by Acsl6.
- 11Z,14Z-Eicosadienoic Acid + Adenosine Triphosphate + Coenzyme A + 2457.99 prot_A0A286YCF3 → (11Z,14Z)-Icosadienoyl Coenzyme A + Adenosine Monophosphate + Diphosphate in the cytoplasm. Long-Chain-Fatty-Acid Coenzyme A Ligase, encoded by Acsl5.
- 13Z,16Z-Docosadienoic Acid + Adenosine Triphosphate + Coenzyme A + 1.50764 prot_Q9QUJ7 → 13Z,16Z-Docosadienoyl Coenzyme A + Adenosine Monophosphate + Diphosphate in the cytoplasm. Long-Chain-Fatty-Acid Coenzyme A Ligase, encoded by Acsl4.
- 13Z,16Z-Docosadienoic Acid + Adenosine Triphosphate + Coenzyme A + 386.645 prot_D3YZ56 → 13Z,16Z-Docosadienoyl Coenzyme A + Adenosine Monophosphate + Diphosphate in the cytoplasm. Long-Chain-Fatty-Acid Coenzyme A Ligase, encoded by Acsbg1.
- 13Z,16Z-Docosadienoic Acid + Adenosine Triphosphate + Coenzyme A + 9.04839 prot_D3Z4I4 → 13Z,16Z-Docosadienoyl Coenzyme A + Adenosine Monophosphate + Diphosphate in the cytoplasm. Long-Chain-Fatty-Acid Coenzyme A Ligase, encoded by Acsl3.
- 13Z,16Z-Docosadienoic Acid + Adenosine Triphosphate + Coenzyme A + 12.344 prot_Q2XU92 → 13Z,16Z-Docosadienoyl Coenzyme A + Adenosine Monophosphate + Diphosphate in the cytoplasm. Long-Chain-Fatty-Acid Coenzyme A Ligase, encoded by Acsbg2.
- 13Z,16Z-Docosadienoic Acid + Adenosine Triphosphate + Coenzyme A + 5.04031 prot_O35488 → 13Z,16Z-Docosadienoyl Coenzyme A + Adenosine Monophosphate + Diphosphate in the cytoplasm. Long-Chain-Fatty-Acid Coenzyme A Ligase, encoded by Slc27a2.
- 13Z,16Z-Docosadienoic Acid + Adenosine Triphosphate + Coenzyme A + 0.00151309 prot_A0A1B0GRS8 → 13Z,16Z-Docosadienoyl Coenzyme A + Adenosine Monophosphate + Diphosphate in the cytoplasm. Long-Chain-Fatty-Acid Coenzyme A Ligase, encoded by Acsl1.
- 13Z,16Z-Docosadienoic Acid + Adenosine Triphosphate + Coenzyme A + 9.34967 prot_B1ARG5 → 13Z,16Z-Docosadienoyl Coenzyme A + Adenosine Monophosphate + Diphosphate in the cytoplasm. Long-Chain-Fatty-Acid Coenzyme A Ligase, encoded by Acsl6.
- 13Z,16Z-Docosadienoic Acid + Adenosine Triphosphate + Coenzyme A + 2457.99 prot_A0A286YCF3 → 13Z,16Z-Docosadienoyl Coenzyme A + Adenosine Monophosphate + Diphosphate in the cytoplasm. Long-Chain-Fatty-Acid Coenzyme A Ligase, encoded by Acsl5.
- 10Z,13Z,16Z-Docosatriynoic Acid + Adenosine Triphosphate + Coenzyme A + 1.50764 prot_Q9QUJ7 → 10Z,13Z,16Z-Docosatrienoyl Coenzyme A + Adenosine Monophosphate + Diphosphate in the cytoplasm. Long-Chain-Fatty-Acid Coenzyme A Ligase, encoded by Acsl4.
- 10Z,13Z,16Z-Docosatriynoic Acid + Adenosine Triphosphate + Coenzyme A + 386.645 prot_D3YZ56 → 10Z,13Z,16Z-Docosatrienoyl Coenzyme A + Adenosine Monophosphate + Diphosphate in the cytoplasm. Long-Chain-Fatty-Acid Coenzyme A Ligase, encoded by Acsbg1.
- 10Z,13Z,16Z-Docosatriynoic Acid + Adenosine Triphosphate + Coenzyme A + 14.3669 prot_D3Z4I4 → 10Z,13Z,16Z-Docosatrienoyl Coenzyme A + Adenosine Monophosphate + Diphosphate in the cytoplasm. Long-Chain-Fatty-Acid Coenzyme A Ligase, encoded by Acsl3.
- 10Z,13Z,16Z-Docosatriynoic Acid + Adenosine Triphosphate + Coenzyme A + 18.044 prot_Q2XU92 → 10Z,13Z,16Z-Docosatrienoyl Coenzyme A + Adenosine Monophosphate + Diphosphate in the cytoplasm. Long-Chain-Fatty-Acid Coenzyme A Ligase, encoded by Acsbg2.
- 10Z,13Z,16Z-Docosatriynoic Acid + Adenosine Triphosphate + Coenzyme A + 5.5421 prot_O35488 → 10Z,13Z,16Z-Docosatrienoyl Coenzyme A + Adenosine Monophosphate + Diphosphate in the cytoplasm. Long-Chain-Fatty-Acid Coenzyme A Ligase, encoded by Slc27a2.
- 10Z,13Z,16Z-Docosatriynoic Acid + Adenosine Triphosphate + Coenzyme A + 0.00151309 prot_A0A1B0GRS8 → 10Z,13Z,16Z-Docosatrienoyl Coenzyme A + Adenosine Monophosphate + Diphosphate in the cytoplasm. Long-Chain-Fatty-Acid Coenzyme A Ligase, encoded by Acsl1.
- 10Z,13Z,16Z-Docosatriynoic Acid + Adenosine Triphosphate + Coenzyme A + 9.34967 prot_B1ARG5 → 10Z,13Z,16Z-Docosatrienoyl Coenzyme A + Adenosine Monophosphate + Diphosphate in the cytoplasm. Long-Chain-Fatty-Acid Coenzyme A Ligase, encoded by Acsl6.
- 10Z,13Z,16Z-Docosatriynoic Acid + Adenosine Triphosphate + Coenzyme A + 2457.99 prot_A0A286YCF3 → 10Z,13Z,16Z-Docosatrienoyl Coenzyme A + Adenosine Monophosphate + Diphosphate in the cytoplasm. Long-Chain-Fatty-Acid Coenzyme A Ligase, encoded by Acsl5.
- Proton + Heptadecanoyl Coenzyme A + Malonyl Coenzyme A + 0.191526 prot_D3Z136 → 3-Oxononadecanoyl Coenzyme A + Carbon Dioxide + Coenzyme A in the cytoplasm. Very-Long-Chain 3-Oxoacyl Coenzyme A Synthase, encoded by Elovl5.
- 3-Oxononadecanoyl Coenzyme A + Proton + Nicotinamide Adenine Dinucleotide Phosphate - Reduced + 0.767342 prot_O70503 → 3-Hydroxynonadecanoyl Coenzyme A + Nicotinamide Adenine Dinucleotide Phosphate in the cytoplasm. Very-Long-Chain 3-Oxoacyl Coenzyme A Reductase, encoded by Hsd17b12.
- 3-Hydroxynonadecanoyl Coenzyme A + 1.27456e-05 prot_Q8K2C9 → (2E)-Nonadecenoyl Coenzyme A + Water in the cytoplasm. Very-Long-Chain (3R)-3-Hydroxyacyl Coenzyme A Dehydratase, encoded by Hacd3.
- (2E)-Nonadecenoyl Coenzyme A + Proton + Nicotinamide Adenine Dinucleotide Phosphate - Reduced + 196.451 prot_Q14C44 → Nonadecanoyl Coenzyme A + Nicotinamide Adenine Dinucleotide Phosphate in the cytoplasm. Very-Long-Chain Enoyl Coenzyme A Reductase, encoded by Tecr.
- (2E)-Nonadecenoyl Coenzyme A + Proton + Nicotinamide Adenine Dinucleotide Phosphate - Reduced + 17.0749 prot_F6V7S2 → Nonadecanoyl Coenzyme A + Nicotinamide Adenine Dinucleotide Phosphate in the cytoplasm. Very-Long-Chain Enoyl Coenzyme A Reductase, encoded by Tecrl.
- 3-Hydroxynonadecanoyl Coenzyme A + 3.35934e-06 prot_Q9CQJ1 → (2E)-Nonadecenoyl Coenzyme A + Water in the cytoplasm. Very-Long-Chain (3R)-3-Hydroxyacyl Coenzyme A Dehydratase, encoded by Higd2a.
- 3-Hydroxynonadecanoyl Coenzyme A + 5.52187e-06 prot_A2AQ81 → (2E)-Nonadecenoyl Coenzyme A + Water in the cytoplasm. Very-Long-Chain (3R)-3-Hydroxyacyl Coenzyme A Dehydratase, encoded by Hacd1.
- 3-Hydroxynonadecanoyl Coenzyme A + 8.04817e-06 prot_A2AKM2 → (2E)-Nonadecenoyl Coenzyme A + Water in the cytoplasm. Very-Long-Chain (3R)-3-Hydroxyacyl Coenzyme A Dehydratase, encoded by Hacd4.
- 3-Hydroxynonadecanoyl Coenzyme A + 8.39303e-06 prot_Q9D3B1 → (2E)-Nonadecenoyl Coenzyme A + Water in the cytoplasm. Very-Long-Chain (3R)-3-Hydroxyacyl Coenzyme A Dehydratase, encoded by Hacd2.
- Proton + Heptadecanoyl Coenzyme A + Malonyl Coenzyme A + 0.330225 prot_Q4V9V3 → 3-Oxononadecanoyl Coenzyme A + Carbon Dioxide + Coenzyme A in the cytoplasm. Very-Long-Chain 3-Oxoacyl Coenzyme A Synthase, encoded by Elovl1.
- Proton + Heptadecanoyl Coenzyme A + Malonyl Coenzyme A + 3.98932 prot_V9GXI2 → 3-Oxononadecanoyl Coenzyme A + Carbon Dioxide + Coenzyme A in the cytoplasm. Very-Long-Chain 3-Oxoacyl Coenzyme A Synthase, encoded by Elovl4.
- Proton + Heptadecanoyl Coenzyme A + Malonyl Coenzyme A + 1.28388 prot_A0A498WFQ4 → 3-Oxononadecanoyl Coenzyme A + Carbon Dioxide + Coenzyme A in the cytoplasm. Very-Long-Chain 3-Oxoacyl Coenzyme A Synthase, encoded by Elovl3.
- Proton + Heptadecanoyl Coenzyme A + Malonyl Coenzyme A + 24.4215 prot_Q9D2Y9 → 3-Oxononadecanoyl Coenzyme A + Carbon Dioxide + Coenzyme A in the cytoplasm. Very-Long-Chain 3-Oxoacyl Coenzyme A Synthase, encoded by Elovl7.
- Proton + Heptadecanoyl Coenzyme A + Malonyl Coenzyme A + 57.8308 prot_A0A0G2JGX5 → 3-Oxononadecanoyl Coenzyme A + Carbon Dioxide + Coenzyme A in the cytoplasm. Very-Long-Chain 3-Oxoacyl Coenzyme A Synthase, encoded by Elovl6.
- Proton + Heptadecanoyl Coenzyme A + Malonyl Coenzyme A + 0.643677 prot_A0A0R4J1P7 → 3-Oxononadecanoyl Coenzyme A + Carbon Dioxide + Coenzyme A in the cytoplasm. Very-Long-Chain 3-Oxoacyl Coenzyme A Synthase, encoded by Elovl2.
- Proton + Heptadecanoyl Coenzyme A + Nicotinamide Adenine Dinucleotide Phosphate - Reduced + Oxygen + 10428.4 prot_P13516 → 10Z-Heptadecenoyl Coenzyme A + 2 Water + Nicotinamide Adenine Dinucleotide Phosphate in the cytoplasm. Stearoyl Coenzyme A 9-Desaturase, encoded by Scd1.
- Proton + Heptadecanoyl Coenzyme A + Nicotinamide Adenine Dinucleotide Phosphate - Reduced + Oxygen → 10Z-Heptadecenoyl Coenzyme A + 2 Water + Nicotinamide Adenine Dinucleotide Phosphate in the cytoplasm. Stearoyl Coenzyme A 9-Desaturase, encoded by Gm8091.
- Proton + Heptadecanoyl Coenzyme A + Nicotinamide Adenine Dinucleotide Phosphate - Reduced + Oxygen + 10428.4 prot_P13516 → 9Z-Heptadecenoyl Coenzyme A + 2 Water + Nicotinamide Adenine Dinucleotide Phosphate in the cytoplasm. Stearoyl Coenzyme A 9-Desaturase, encoded by Scd1.
- Proton + Heptadecanoyl Coenzyme A + Nicotinamide Adenine Dinucleotide Phosphate - Reduced + Oxygen → 9Z-Heptadecenoyl Coenzyme A + 2 Water + Nicotinamide Adenine Dinucleotide Phosphate in the cytoplasm. Stearoyl Coenzyme A 9-Desaturase, encoded by Gm8091.
- Proton + Linoleic Coenzyme A + Nicotinamide Adenine Dinucleotide Phosphate - Reduced + Oxygen + 377.305 prot_F2WWK5 → 2 Water + Gamma-Linolenoyl Coenzyme A + Nicotinamide Adenine Dinucleotide Phosphate in the cytoplasm. Linoleoyl Coenzyme A, Ferrocytochrome B5:Oxygen Oxidoreductase (6, 7 Cis-Dehydrogenating), encoded by Fads2.
- Proton + Linoleic Coenzyme A + Nicotinamide Adenine Dinucleotide Phosphate - Reduced + Oxygen + 0.340733 prot_A0A494BAD7 → 2 Water + Gamma-Linolenoyl Coenzyme A + Nicotinamide Adenine Dinucleotide Phosphate in the cytoplasm. Linoleoyl Coenzyme A, Ferrocytochrome B5:Oxygen Oxidoreductase (6, 7 Cis-Dehydrogenating), encoded by Fads1.
- Proton + Linoleic Coenzyme A + Nicotinamide Adenine Dinucleotide Phosphate - Reduced + Oxygen + 8.27417 prot_Q3T9H9 → 2 Water + Gamma-Linolenoyl Coenzyme A + Nicotinamide Adenine Dinucleotide Phosphate in the cytoplasm. Linoleoyl Coenzyme A, Ferrocytochrome B5:Oxygen Oxidoreductase (6, 7 Cis-Dehydrogenating), encoded by Fads3.
- 3-Oxo-Dihomo-Gama-Linolenoyl Coenzyme A + Proton + Nicotinamide Adenine Dinucleotide Phosphate - Reduced + 0.910841 prot_standard → 3(S)-Hydroxy-Dihomo-Gama-Linolenoyl Coenzyme A + Nicotinamide Adenine Dinucleotide Phosphate in the cytoplasm. HMR 2374, no gene assigned.
- 3(S)-Hydroxy-Dihomo-Gama-Linolenoyl Coenzyme A + 0.910841 prot_standard → Trans-2-Cis,Cis,Cis-8,11,14-Eicosatetraenoyl Coenzyme A + Water in the cytoplasm. HMR 2376, no gene assigned.
- 2E,7Z,10Z,13Z,16Z-Docosapentaenoyl Coenzyme A + Proton + Nicotinamide Adenine Dinucleotide Phosphate - Reduced + 0.910841 prot_standard → Adrenoyl Coenzyme A + Nicotinamide Adenine Dinucleotide Phosphate in the cytoplasm. HMR 2391, no gene assigned.
- Proton + Nicotinamide Adenine Dinucleotide Phosphate - Reduced + Oxygen + 0.910841 prot_standard + (9Z,12Z,15Z,18Z)-Tetracosatetraenoyl Coenzyme A → 2 Water + Nicotinamide Adenine Dinucleotide Phosphate + Tetracosa-6,9,12,15,18-All-Cis-Pentaenoyl Coenzyme A in the cytoplasm. HMR 2403, no gene assigned.
- Proton + Alpha-Linolenoyl Coenzyme A + Nicotinamide Adenine Dinucleotide Phosphate - Reduced + Oxygen + 377.305 prot_F2WWK5 → 2 Water + Nicotinamide Adenine Dinucleotide Phosphate + Stearidonoyl Coenzyme A in the cytoplasm. HMR 2472, encoded by Fads2.
- Proton + Alpha-Linolenoyl Coenzyme A + Nicotinamide Adenine Dinucleotide Phosphate - Reduced + Oxygen + 0.340733 prot_A0A494BAD7 → 2 Water + Nicotinamide Adenine Dinucleotide Phosphate + Stearidonoyl Coenzyme A in the cytoplasm. HMR 2472, encoded by Fads1.
- Proton + Alpha-Linolenoyl Coenzyme A + Nicotinamide Adenine Dinucleotide Phosphate - Reduced + Oxygen + 10.5786 prot_Q3T9H9 → 2 Water + Nicotinamide Adenine Dinucleotide Phosphate + Stearidonoyl Coenzyme A in the cytoplasm. HMR 2472, encoded by Fads3.
- Proton + Alpha-Linolenoyl Coenzyme A + Malonyl Coenzyme A + 0.533462 prot_D3Z136 → 3-Oxoeicosa-Cis,Cis,Cis-11,14,17-Trienoyl Coenzyme A + Carbon Dioxide + Coenzyme A in the cytoplasm. Very-Long-Chain 3-Oxoacyl Coenzyme A Synthase, encoded by Elovl5.
- 3-Oxoeicosa-Cis,Cis,Cis-11,14,17-Trienoyl Coenzyme A + Proton + Nicotinamide Adenine Dinucleotide Phosphate - Reduced + 0.767342 prot_O70503 → (3S)-Hydroxy-Eicosa-Cis,Cis,Cis-11,14,17-Trienoyl Coenzyme A + Nicotinamide Adenine Dinucleotide Phosphate in the cytoplasm. Very-Long-Chain 3-Oxoacyl Coenzyme A Reductase, encoded by Hsd17b12.
- (3S)-Hydroxy-Eicosa-Cis,Cis,Cis-11,14,17-Trienoyl Coenzyme A + 1.27456e-05 prot_Q8K2C9 → Trans,Cis,Cis,Cis-2,11,14,17-Eicosatetraenoyl Coenzyme A + Water in the cytoplasm. Very-Long-Chain (3R)-3-Hydroxyacyl Coenzyme A Dehydratase, encoded by Hacd3.
- Trans,Cis,Cis,Cis-2,11,14,17-Eicosatetraenoyl Coenzyme A + Proton + Nicotinamide Adenine Dinucleotide Phosphate - Reduced + 196.451 prot_Q14C44 → 11Z,14Z,17Z-Eicosatrienoyl Coenzyme A + Nicotinamide Adenine Dinucleotide Phosphate in the cytoplasm. Very-Long-Chain Enoyl Coenzyme A Reductase, encoded by Tecr.
- Trans,Cis,Cis,Cis-2,11,14,17-Eicosatetraenoyl Coenzyme A + Proton + Nicotinamide Adenine Dinucleotide Phosphate - Reduced + 17.0749 prot_F6V7S2 → 11Z,14Z,17Z-Eicosatrienoyl Coenzyme A + Nicotinamide Adenine Dinucleotide Phosphate in the cytoplasm. Very-Long-Chain Enoyl Coenzyme A Reductase, encoded by Tecrl.
- (3S)-Hydroxy-Eicosa-Cis,Cis,Cis-11,14,17-Trienoyl Coenzyme A + 3.35934e-06 prot_Q9CQJ1 → Trans,Cis,Cis,Cis-2,11,14,17-Eicosatetraenoyl Coenzyme A + Water in the cytoplasm. Very-Long-Chain (3R)-3-Hydroxyacyl Coenzyme A Dehydratase, encoded by Higd2a.
- (3S)-Hydroxy-Eicosa-Cis,Cis,Cis-11,14,17-Trienoyl Coenzyme A + 5.52187e-06 prot_A2AQ81 → Trans,Cis,Cis,Cis-2,11,14,17-Eicosatetraenoyl Coenzyme A + Water in the cytoplasm. Very-Long-Chain (3R)-3-Hydroxyacyl Coenzyme A Dehydratase, encoded by Hacd1.
- (3S)-Hydroxy-Eicosa-Cis,Cis,Cis-11,14,17-Trienoyl Coenzyme A + 8.04817e-06 prot_A2AKM2 → Trans,Cis,Cis,Cis-2,11,14,17-Eicosatetraenoyl Coenzyme A + Water in the cytoplasm. Very-Long-Chain (3R)-3-Hydroxyacyl Coenzyme A Dehydratase, encoded by Hacd4.
- (3S)-Hydroxy-Eicosa-Cis,Cis,Cis-11,14,17-Trienoyl Coenzyme A + 8.39303e-06 prot_Q9D3B1 → Trans,Cis,Cis,Cis-2,11,14,17-Eicosatetraenoyl Coenzyme A + Water in the cytoplasm. Very-Long-Chain (3R)-3-Hydroxyacyl Coenzyme A Dehydratase, encoded by Hacd2.
- Proton + Alpha-Linolenoyl Coenzyme A + Malonyl Coenzyme A + 0.330225 prot_Q4V9V3 → 3-Oxoeicosa-Cis,Cis,Cis-11,14,17-Trienoyl Coenzyme A + Carbon Dioxide + Coenzyme A in the cytoplasm. Very-Long-Chain 3-Oxoacyl Coenzyme A Synthase, encoded by Elovl1.
- Proton + Alpha-Linolenoyl Coenzyme A + Malonyl Coenzyme A + 5.88914 prot_V9GXI2 → 3-Oxoeicosa-Cis,Cis,Cis-11,14,17-Trienoyl Coenzyme A + Carbon Dioxide + Coenzyme A in the cytoplasm. Very-Long-Chain 3-Oxoacyl Coenzyme A Synthase, encoded by Elovl4.
- Proton + Alpha-Linolenoyl Coenzyme A + Malonyl Coenzyme A + 1.28388 prot_A0A498WFQ4 → 3-Oxoeicosa-Cis,Cis,Cis-11,14,17-Trienoyl Coenzyme A + Carbon Dioxide + Coenzyme A in the cytoplasm. Very-Long-Chain 3-Oxoacyl Coenzyme A Synthase, encoded by Elovl3.
- Proton + Alpha-Linolenoyl Coenzyme A + Malonyl Coenzyme A + 49.8912 prot_Q9D2Y9 → 3-Oxoeicosa-Cis,Cis,Cis-11,14,17-Trienoyl Coenzyme A + Carbon Dioxide + Coenzyme A in the cytoplasm. Very-Long-Chain 3-Oxoacyl Coenzyme A Synthase, encoded by Elovl7.
- Proton + Alpha-Linolenoyl Coenzyme A + Malonyl Coenzyme A + 126.465 prot_A0A0G2JGX5 → 3-Oxoeicosa-Cis,Cis,Cis-11,14,17-Trienoyl Coenzyme A + Carbon Dioxide + Coenzyme A in the cytoplasm. Very-Long-Chain 3-Oxoacyl Coenzyme A Synthase, encoded by Elovl6.
- Proton + Alpha-Linolenoyl Coenzyme A + Malonyl Coenzyme A + 1.59537 prot_A0A0R4J1P7 → 3-Oxoeicosa-Cis,Cis,Cis-11,14,17-Trienoyl Coenzyme A + Carbon Dioxide + Coenzyme A in the cytoplasm. Very-Long-Chain 3-Oxoacyl Coenzyme A Synthase, encoded by Elovl2.
- Proton + Nicotinamide Adenine Dinucleotide Phosphate - Reduced + 2 Oxygen + 0.00363418 prot_Q05769 + Timnodonic Acid C20:5, N-3 → Prostaglandin H3 + Water + Nicotinamide Adenine Dinucleotide Phosphate in the cytoplasm. Prostaglandin-Endoperoxide Synthase, encoded by Ptgs2.
- Proton + Nicotinamide Adenine Dinucleotide Phosphate - Reduced + 2 Oxygen + 0.0036357 prot_P22437 + Timnodonic Acid C20:5, N-3 → Prostaglandin H3 + Water + Nicotinamide Adenine Dinucleotide Phosphate in the cytoplasm. Prostaglandin-Endoperoxide Synthase, encoded by Ptgs1.
- Proton + Nicotinamide Adenine Dinucleotide Phosphate - Reduced + 2 Oxygen + 8.67019 prot_Q9D1E6 + Timnodonic Acid C20:5, N-3 → Prostaglandin H3 + Water + Nicotinamide Adenine Dinucleotide Phosphate in the cytoplasm. Prostaglandin-Endoperoxide Synthase, encoded by Tbcb.
- Adenosine Triphosphate [endoplasmic_reticulum] + Coenzyme A [endoplasmic_reticulum] + Dodecanoic Acid [endoplasmic_reticulum] + 1.50764 prot_Q9QUJ7 [cytoplasm] → Adenosine Monophosphate [endoplasmic_reticulum] + Lauroyl Coenzyme A [endoplasmic_reticulum] + Diphosphate [endoplasmic_reticulum]. Long-Chain-Fatty-Acid Coenzyme A Ligase, encoded by Acsl4.
- Adenosine Triphosphate [endoplasmic_reticulum] + Coenzyme A [endoplasmic_reticulum] + Dodecanoic Acid [endoplasmic_reticulum] + 386.645 prot_D3YZ56 [cytoplasm] → Adenosine Monophosphate [endoplasmic_reticulum] + Lauroyl Coenzyme A [endoplasmic_reticulum] + Diphosphate [endoplasmic_reticulum]. Long-Chain-Fatty-Acid Coenzyme A Ligase, encoded by Acsbg1.
- Adenosine Triphosphate [endoplasmic_reticulum] + Coenzyme A [endoplasmic_reticulum] + Dodecanoic Acid [endoplasmic_reticulum] + 14.3669 prot_D3Z4I4 [cytoplasm] → Adenosine Monophosphate [endoplasmic_reticulum] + Lauroyl Coenzyme A [endoplasmic_reticulum] + Diphosphate [endoplasmic_reticulum]. Long-Chain-Fatty-Acid Coenzyme A Ligase, encoded by Acsl3.
- Adenosine Triphosphate [endoplasmic_reticulum] + Coenzyme A [endoplasmic_reticulum] + Dodecanoic Acid [endoplasmic_reticulum] + 13.8719 prot_Q2XU92 [cytoplasm] → Adenosine Monophosphate [endoplasmic_reticulum] + Lauroyl Coenzyme A [endoplasmic_reticulum] + Diphosphate [endoplasmic_reticulum]. Long-Chain-Fatty-Acid Coenzyme A Ligase, encoded by Acsbg2.
- Adenosine Triphosphate [endoplasmic_reticulum] + Coenzyme A [endoplasmic_reticulum] + Dodecanoic Acid [endoplasmic_reticulum] + 5.5421 prot_O35488 [cytoplasm] → Adenosine Monophosphate [endoplasmic_reticulum] + Lauroyl Coenzyme A [endoplasmic_reticulum] + Diphosphate [endoplasmic_reticulum]. Long-Chain-Fatty-Acid Coenzyme A Ligase, encoded by Slc27a2.
- Adenosine Triphosphate [endoplasmic_reticulum] + Coenzyme A [endoplasmic_reticulum] + Dodecanoic Acid [endoplasmic_reticulum] + 0.00151309 prot_A0A1B0GRS8 [cytoplasm] → Adenosine Monophosphate [endoplasmic_reticulum] + Lauroyl Coenzyme A [endoplasmic_reticulum] + Diphosphate [endoplasmic_reticulum]. Long-Chain-Fatty-Acid Coenzyme A Ligase, encoded by Acsl1.
- Adenosine Triphosphate [endoplasmic_reticulum] + Coenzyme A [endoplasmic_reticulum] + Dodecanoic Acid [endoplasmic_reticulum] + 9.34967 prot_B1ARG5 [cytoplasm] → Adenosine Monophosphate [endoplasmic_reticulum] + Lauroyl Coenzyme A [endoplasmic_reticulum] + Diphosphate [endoplasmic_reticulum]. Long-Chain-Fatty-Acid Coenzyme A Ligase, encoded by Acsl6.
- Adenosine Triphosphate [endoplasmic_reticulum] + Coenzyme A [endoplasmic_reticulum] + Dodecanoic Acid [endoplasmic_reticulum] + 2457.99 prot_A0A286YCF3 [cytoplasm] → Adenosine Monophosphate [endoplasmic_reticulum] + Lauroyl Coenzyme A [endoplasmic_reticulum] + Diphosphate [endoplasmic_reticulum]. Long-Chain-Fatty-Acid Coenzyme A Ligase, encoded by Acsl5.
- Tridecanoic Acid [endoplasmic_reticulum] + Adenosine Triphosphate [endoplasmic_reticulum] + Coenzyme A [endoplasmic_reticulum] + 1.50764 prot_Q9QUJ7 [cytoplasm] → Tridecanoyl Coenzyme A [endoplasmic_reticulum] + Adenosine Monophosphate [endoplasmic_reticulum] + Diphosphate [endoplasmic_reticulum]. Long-Chain-Fatty-Acid Coenzyme A Ligase, encoded by Acsl4.
- Tridecanoic Acid [endoplasmic_reticulum] + Adenosine Triphosphate [endoplasmic_reticulum] + Coenzyme A [endoplasmic_reticulum] + 386.645 prot_D3YZ56 [cytoplasm] → Tridecanoyl Coenzyme A [endoplasmic_reticulum] + Adenosine Monophosphate [endoplasmic_reticulum] + Diphosphate [endoplasmic_reticulum]. Long-Chain-Fatty-Acid Coenzyme A Ligase, encoded by Acsbg1.
- Tridecanoic Acid [endoplasmic_reticulum] + Adenosine Triphosphate [endoplasmic_reticulum] + Coenzyme A [endoplasmic_reticulum] + 14.3669 prot_D3Z4I4 [cytoplasm] → Tridecanoyl Coenzyme A [endoplasmic_reticulum] + Adenosine Monophosphate [endoplasmic_reticulum] + Diphosphate [endoplasmic_reticulum]. Long-Chain-Fatty-Acid Coenzyme A Ligase, encoded by Acsl3.
- Tridecanoic Acid [endoplasmic_reticulum] + Adenosine Triphosphate [endoplasmic_reticulum] + Coenzyme A [endoplasmic_reticulum] + 13.64 prot_Q2XU92 [cytoplasm] → Tridecanoyl Coenzyme A [endoplasmic_reticulum] + Adenosine Monophosphate [endoplasmic_reticulum] + Diphosphate [endoplasmic_reticulum]. Long-Chain-Fatty-Acid Coenzyme A Ligase, encoded by Acsbg2.
- Tridecanoic Acid [endoplasmic_reticulum] + Adenosine Triphosphate [endoplasmic_reticulum] + Coenzyme A [endoplasmic_reticulum] + 5.5421 prot_O35488 [cytoplasm] → Tridecanoyl Coenzyme A [endoplasmic_reticulum] + Adenosine Monophosphate [endoplasmic_reticulum] + Diphosphate [endoplasmic_reticulum]. Long-Chain-Fatty-Acid Coenzyme A Ligase, encoded by Slc27a2.
- Tridecanoic Acid [endoplasmic_reticulum] + Adenosine Triphosphate [endoplasmic_reticulum] + Coenzyme A [endoplasmic_reticulum] + 0.00151309 prot_A0A1B0GRS8 [cytoplasm] → Tridecanoyl Coenzyme A [endoplasmic_reticulum] + Adenosine Monophosphate [endoplasmic_reticulum] + Diphosphate [endoplasmic_reticulum]. Long-Chain-Fatty-Acid Coenzyme A Ligase, encoded by Acsl1.
- Tridecanoic Acid [endoplasmic_reticulum] + Adenosine Triphosphate [endoplasmic_reticulum] + Coenzyme A [endoplasmic_reticulum] + 9.34967 prot_B1ARG5 [cytoplasm] → Tridecanoyl Coenzyme A [endoplasmic_reticulum] + Adenosine Monophosphate [endoplasmic_reticulum] + Diphosphate [endoplasmic_reticulum]. Long-Chain-Fatty-Acid Coenzyme A Ligase, encoded by Acsl6.
- Tridecanoic Acid [endoplasmic_reticulum] + Adenosine Triphosphate [endoplasmic_reticulum] + Coenzyme A [endoplasmic_reticulum] + 2457.99 prot_A0A286YCF3 [cytoplasm] → Tridecanoyl Coenzyme A [endoplasmic_reticulum] + Adenosine Monophosphate [endoplasmic_reticulum] + Diphosphate [endoplasmic_reticulum]. Long-Chain-Fatty-Acid Coenzyme A Ligase, encoded by Acsl5.
- Adenosine Triphosphate [endoplasmic_reticulum] + Coenzyme A [endoplasmic_reticulum] + 1.50764 prot_Q9QUJ7 [cytoplasm] + Tetradecanoic Acid [endoplasmic_reticulum] → Adenosine Monophosphate [endoplasmic_reticulum] + Diphosphate [endoplasmic_reticulum] + Myristoyl Coenzyme A [endoplasmic_reticulum]. Long-Chain-Fatty-Acid Coenzyme A Ligase, encoded by Acsl4.
- Adenosine Triphosphate [endoplasmic_reticulum] + Coenzyme A [endoplasmic_reticulum] + 386.645 prot_D3YZ56 [cytoplasm] + Tetradecanoic Acid [endoplasmic_reticulum] → Adenosine Monophosphate [endoplasmic_reticulum] + Diphosphate [endoplasmic_reticulum] + Myristoyl Coenzyme A [endoplasmic_reticulum]. Long-Chain-Fatty-Acid Coenzyme A Ligase, encoded by Acsbg1.
- Adenosine Triphosphate [endoplasmic_reticulum] + Coenzyme A [endoplasmic_reticulum] + 14.3669 prot_D3Z4I4 [cytoplasm] + Tetradecanoic Acid [endoplasmic_reticulum] → Adenosine Monophosphate [endoplasmic_reticulum] + Diphosphate [endoplasmic_reticulum] + Myristoyl Coenzyme A [endoplasmic_reticulum]. Long-Chain-Fatty-Acid Coenzyme A Ligase, encoded by Acsl3.
- Adenosine Triphosphate [endoplasmic_reticulum] + Coenzyme A [endoplasmic_reticulum] + 13.1483 prot_Q2XU92 [cytoplasm] + Tetradecanoic Acid [endoplasmic_reticulum] → Adenosine Monophosphate [endoplasmic_reticulum] + Diphosphate [endoplasmic_reticulum] + Myristoyl Coenzyme A [endoplasmic_reticulum]. Long-Chain-Fatty-Acid Coenzyme A Ligase, encoded by Acsbg2.
- Adenosine Triphosphate [endoplasmic_reticulum] + Coenzyme A [endoplasmic_reticulum] + 5.5421 prot_O35488 [cytoplasm] + Tetradecanoic Acid [endoplasmic_reticulum] → Adenosine Monophosphate [endoplasmic_reticulum] + Diphosphate [endoplasmic_reticulum] + Myristoyl Coenzyme A [endoplasmic_reticulum]. Long-Chain-Fatty-Acid Coenzyme A Ligase, encoded by Slc27a2.
- Adenosine Triphosphate [endoplasmic_reticulum] + Coenzyme A [endoplasmic_reticulum] + 0.00151309 prot_A0A1B0GRS8 [cytoplasm] + Tetradecanoic Acid [endoplasmic_reticulum] → Adenosine Monophosphate [endoplasmic_reticulum] + Diphosphate [endoplasmic_reticulum] + Myristoyl Coenzyme A [endoplasmic_reticulum]. Long-Chain-Fatty-Acid Coenzyme A Ligase, encoded by Acsl1.
- Adenosine Triphosphate [endoplasmic_reticulum] + Coenzyme A [endoplasmic_reticulum] + 9.34967 prot_B1ARG5 [cytoplasm] + Tetradecanoic Acid [endoplasmic_reticulum] → Adenosine Monophosphate [endoplasmic_reticulum] + Diphosphate [endoplasmic_reticulum] + Myristoyl Coenzyme A [endoplasmic_reticulum]. Long-Chain-Fatty-Acid Coenzyme A Ligase, encoded by Acsl6.
- Adenosine Triphosphate [endoplasmic_reticulum] + Coenzyme A [endoplasmic_reticulum] + 2457.99 prot_A0A286YCF3 [cytoplasm] + Tetradecanoic Acid [endoplasmic_reticulum] → Adenosine Monophosphate [endoplasmic_reticulum] + Diphosphate [endoplasmic_reticulum] + Myristoyl Coenzyme A [endoplasmic_reticulum]. Long-Chain-Fatty-Acid Coenzyme A Ligase, encoded by Acsl5.
- 5Z-Tetradecenoic Acid [endoplasmic_reticulum] + Adenosine Triphosphate [endoplasmic_reticulum] + Coenzyme A [endoplasmic_reticulum] + 1.50764 prot_Q9QUJ7 [cytoplasm] → 5Z-Tetradecenoyl Coenzyme A [endoplasmic_reticulum] + Adenosine Monophosphate [endoplasmic_reticulum] + Diphosphate [endoplasmic_reticulum]. Long-Chain-Fatty-Acid Coenzyme A Ligase, encoded by Acsl4.
- 5Z-Tetradecenoic Acid [endoplasmic_reticulum] + Adenosine Triphosphate [endoplasmic_reticulum] + Coenzyme A [endoplasmic_reticulum] + 386.645 prot_D3YZ56 [cytoplasm] → 5Z-Tetradecenoyl Coenzyme A [endoplasmic_reticulum] + Adenosine Monophosphate [endoplasmic_reticulum] + Diphosphate [endoplasmic_reticulum]. Long-Chain-Fatty-Acid Coenzyme A Ligase, encoded by Acsbg1.
- 5Z-Tetradecenoic Acid [endoplasmic_reticulum] + Adenosine Triphosphate [endoplasmic_reticulum] + Coenzyme A [endoplasmic_reticulum] + 14.3669 prot_D3Z4I4 [cytoplasm] → 5Z-Tetradecenoyl Coenzyme A [endoplasmic_reticulum] + Adenosine Monophosphate [endoplasmic_reticulum] + Diphosphate [endoplasmic_reticulum]. Long-Chain-Fatty-Acid Coenzyme A Ligase, encoded by Acsl3.
- 5Z-Tetradecenoic Acid [endoplasmic_reticulum] + Adenosine Triphosphate [endoplasmic_reticulum] + Coenzyme A [endoplasmic_reticulum] + 8.90564 prot_Q2XU92 [cytoplasm] → 5Z-Tetradecenoyl Coenzyme A [endoplasmic_reticulum] + Adenosine Monophosphate [endoplasmic_reticulum] + Diphosphate [endoplasmic_reticulum]. Long-Chain-Fatty-Acid Coenzyme A Ligase, encoded by Acsbg2.
- 5Z-Tetradecenoic Acid [endoplasmic_reticulum] + Adenosine Triphosphate [endoplasmic_reticulum] + Coenzyme A [endoplasmic_reticulum] + 5.5421 prot_O35488 [cytoplasm] → 5Z-Tetradecenoyl Coenzyme A [endoplasmic_reticulum] + Adenosine Monophosphate [endoplasmic_reticulum] + Diphosphate [endoplasmic_reticulum]. Long-Chain-Fatty-Acid Coenzyme A Ligase, encoded by Slc27a2.
- 5Z-Tetradecenoic Acid [endoplasmic_reticulum] + Adenosine Triphosphate [endoplasmic_reticulum] + Coenzyme A [endoplasmic_reticulum] + 0.00151309 prot_A0A1B0GRS8 [cytoplasm] → 5Z-Tetradecenoyl Coenzyme A [endoplasmic_reticulum] + Adenosine Monophosphate [endoplasmic_reticulum] + Diphosphate [endoplasmic_reticulum]. Long-Chain-Fatty-Acid Coenzyme A Ligase, encoded by Acsl1.
- 5Z-Tetradecenoic Acid [endoplasmic_reticulum] + Adenosine Triphosphate [endoplasmic_reticulum] + Coenzyme A [endoplasmic_reticulum] + 9.34967 prot_B1ARG5 [cytoplasm] → 5Z-Tetradecenoyl Coenzyme A [endoplasmic_reticulum] + Adenosine Monophosphate [endoplasmic_reticulum] + Diphosphate [endoplasmic_reticulum]. Long-Chain-Fatty-Acid Coenzyme A Ligase, encoded by Acsl6.
- 5Z-Tetradecenoic Acid [endoplasmic_reticulum] + Adenosine Triphosphate [endoplasmic_reticulum] + Coenzyme A [endoplasmic_reticulum] + 2457.99 prot_A0A286YCF3 [cytoplasm] → 5Z-Tetradecenoyl Coenzyme A [endoplasmic_reticulum] + Adenosine Monophosphate [endoplasmic_reticulum] + Diphosphate [endoplasmic_reticulum]. Long-Chain-Fatty-Acid Coenzyme A Ligase, encoded by Acsl5.
- Adenosine Triphosphate [endoplasmic_reticulum] + Coenzyme A [endoplasmic_reticulum] + 1.50764 prot_Q9QUJ7 [cytoplasm] + 9E-Tetradecenoic Acid (N-C14:1) [endoplasmic_reticulum] → 9E-Tetradecenoyl Coenzyme A [endoplasmic_reticulum] + Adenosine Monophosphate [endoplasmic_reticulum] + Diphosphate [endoplasmic_reticulum]. Long-Chain-Fatty-Acid Coenzyme A Ligase, encoded by Acsl4.
- Adenosine Triphosphate [endoplasmic_reticulum] + Coenzyme A [endoplasmic_reticulum] + 386.645 prot_D3YZ56 [cytoplasm] + 9E-Tetradecenoic Acid (N-C14:1) [endoplasmic_reticulum] → 9E-Tetradecenoyl Coenzyme A [endoplasmic_reticulum] + Adenosine Monophosphate [endoplasmic_reticulum] + Diphosphate [endoplasmic_reticulum]. Long-Chain-Fatty-Acid Coenzyme A Ligase, encoded by Acsbg1.